525263.3 (emmamglass/ProbioticsAndWomensHealth): Benzoate degradation
Organism: Corynebacterium lipophiloflavum DSM 44291
6 reactions and 8 genes.
The model file names no subsystems; reactions are grouped by the subsystem or pathway that their identifiers have in BiGG, VMH, KEGG or MetaCyc, so a group may be only a fragment of its pathway.
Gene identifiers with a prefix, such as mnv:MNVI_09810, appear to be sequence matches in KEGG and can belong to other species.

- 4-Carboxymuconolactone + H+ → 3-oxoadipate-enol-lactone + CO2 in the cytosol. 4-Carboxymuconolactone carboxy-lyase (EC 4.1.1.44), encoded by mnv:MNVI_09810 or chm:B842_05870.
- 3-oxoadipate-enol-lactone + H2O ⇌ 3-Oxoadipate + H+ in the cytosol. 4-Carboxymethylbut-3-en-4-olide enol-lactonohydrolase (EC 3.1.1.24), encoded by loki:Lokiarch_53370.
- 4-Carboxy-4-hydroxy-2-oxoadipate ⇌ 4-Oxalomesaconate + H2O in the cytosol. 2-Hydroxy-4-oxobutane-1,2,4-tricarboxylate 2,3-hydro-lyase (EC 4.2.1.83), encoded by paej:H70737_19345 or gtm:GT3921_15965.
- 3-Hydroxypimelyl-CoA + NAD ⇌ 3-Ketopimelyl-CoA + NADH + H+ in the cytosol. 3-hydroxypimeloyl-CoA:NAD+ oxidoreductase (EC 1.1.1.259), encoded by cbw:RR42_s3042 or csan:E3227_06540.
- Parapyruvate ⇌ 2 Pyruvate in the cytosol. 4-Hydroxy-4-Methyl-2-Oxoglutarate Pyruvate-Lyase (Pyruvate-Forming) (EC 4.1.3.17), encoded by cbw:RR42_s1183.
- 4-Carboxy-4-hydroxy-2-oxoadipate ⇌ Pyruvate + Oxaloacetate in the cytosol. 4-Carboxy-4-Hydroxy-2-Oxoadipate Oxaloacetate-Lyase (Pyruvate-Forming) (EC 4.1.3.17), encoded by cbw:RR42_s1183.

Genes: mnv:MNVI_09810, chm:B842_05870, paej:H70737_19345, gtm:GT3921_15965, loki:Lokiarch_53370, cbw:RR42_s3042, csan:E3227_06540, cbw:RR42_s1183